# Cardiolipin Biosynthesis CL(15:0/17:0/i-20:0/i-20:0) (SMP0205104)

Organism: Homo sapiens
Category: Metabolic

## Summary
Cardiolipin (CL) is an important component of the inner mitochondrial membrane where it constitutes about 20% of the total lipid composition. It is essential for the optimal function of numerous enzymes that are involved in mitochondrial energy metabolism (Wikipedia). Cardiolipin biosynthesis occurs mainly in the mitochondria, but there also exists an alternative synthesis route for CDP-diacylglycerol that takes place in the endoplasmic reticulum. This second route may supplement this pathway. All membrane-localized enzymes are coloured dark green in the image. First, dihydroxyacetone phosphate (or glycerone phosphate) from glycolysis is used by the cytosolic enzyme glycerol-3-phosphate dehydrogenase [NAD(+)] to synthesize sn-glycerol 3-phosphate. Second, the mitochondrial outer membrane enzyme glycerol-3-phosphate acyltransferase esterifies an acyl-group to the sn-1 position of sn-glycerol 3-phosphate to form 1-acyl-sn-glycerol 3-phosphate (lysophosphatidic acid or LPA). Third, the enzyme 1-acyl-sn-glycerol-3-phosphate acyltransferase converts LPA into phosphatidic acid (PA or 1,2-diacyl-sn-glycerol 3-phosphate) by esterifying an acyl-group to the sn-2 position of the glycerol backbone. PA is then transferred to the inner mitochondrial membrane to continue cardiolipin synthesis. Fourth, magnesium-dependent phosphatidate cytidylyltransferase catalyzes the conversion of PA into CDP-diacylglycerol. Fifth, CDP-diacylglycerol--glycerol-3-phosphate 3-phosphatidyltransferase synthesizes phosphatidylglycerophosphate (PGP). Sixth, phosphatidylglycerophosphatase and protein-tyrosine phosphatase dephosphorylates PGP to form phosphatidylglycerol (PG). Last, cardiolipin synthase catalyzes the synthesis of cardiolipin by transferring a phosphatidyl group from a second CDP-diacylglycerol to PG. It requires a divalent metal cation cofactor.

## Reactions among these elements
1. Dihydroxyacetone phosphate + NADH => Glycerol 3-phosphate + NAD; catalysed by Glycerol-3-phosphate dehydrogenase [NAD(+)], cytoplasmic (GPD1)
2. Pentadecanoyl-CoA + Glycerol 3-phosphate => Coenzyme A + LysoPA(15:0/0:0); catalysed by Glycerol-3-phosphate acyltransferase (GPAM), glycerol-3-phosphate acyltransferase

## Proteins
Glycerol-3-phosphate dehydrogenase [NAD(+)], cytoplasmic (GPD1, P21695); 1-Acyl-sn-glycerol-3-phosphate acyltransferase epsilon (AGPAT5, Q9NUQ2); Phosphatidate cytidylyltransferase 2 (CDS2, O95674); CDP-diacylglycerol--glycerol-3-phosphate 3-phosphatidyltransferase, mitochondrial (PGS1, Q32NB8); Phosphatidylglycerophosphatase and protein-tyrosine phosphatase 1 (PTPMT1, Q8WUK0); Cardiolipin synthase (CRLS1, Q9UJA2); Glycerol-3-phosphate acyltransferase

## Genes in the diagram
GPAM

## Metabolites
CDP-DG(i-20:0/i-20:0); Coenzyme A; Cytidine monophosphate; Cytidine triphosphate; Dihydroxyacetone phosphate; Glycerol 3-phosphate; Heptadecanoyl-CoA; Hydrogen Ion; LysoPA(15:0/0:0); NAD; NADH; Pentadecanoyl-CoA; PG(16:0/16:0); Phosphate; Pyrophosphate; Water

## References
PMID 16678169, PMID 21173190, PMID 22409430, PMID 16460752, PMID 24549054, PMID 7772607, PMID 14702039, PMID 17974005